# Cardiolipin Biosynthesis CL(22:5(4Z,7Z,10Z,13Z,16Z)/18:2(9Z,12Z)/22:6(4Z,7Z,10Z,13Z,16Z,19Z)/18:2(9Z,12Z)) (SMP0072370, PW073386)

Organism: Mus musculus
Category: Metabolic

## Summary
Cardiolipin (CL) is an important component of the inner mitochondrial membrane where it constitutes about 20% of the total lipid composition. It is essential for the optimal function of numerous enzymes that are involved in mitochondrial energy metabolism (Wikipedia). Cardiolipin biosynthesis occurs mainly in the mitochondria, but there also exists an alternative synthesis route for CDP-diacylglycerol that takes place in the endoplasmic reticulum. This second route may supplement this pathway. All membrane-localized enzymes are coloured dark green in the image. First, dihydroxyacetone phosphate (or glycerone phosphate) from glycolysis is used by the cytosolic enzyme glycerol-3-phosphate dehydrogenase [NAD(+)] to synthesize sn-glycerol 3-phosphate. Second, the mitochondrial outer membrane enzyme glycerol-3-phosphate acyltransferase esterifies an acyl-group to the sn-1 position of sn-glycerol 3-phosphate to form 1-acyl-sn-glycerol 3-phosphate (lysophosphatidic acid or LPA). Third, the enzyme 1-acyl-sn-glycerol-3-phosphate acyltransferase converts LPA into phosphatidic acid (PA or 1,2-diacyl-sn-glycerol 3-phosphate) by esterifying an acyl-group to the sn-2 position of the glycerol backbone. PA is then transferred to the inner mitochondrial membrane to continue cardiolipin synthesis. Fourth, magnesium-dependent phosphatidate cytidylyltransferase catalyzes the conversion of PA into CDP-diacylglycerol. Fifth, CDP-diacylglycerol--glycerol-3-phosphate 3-phosphatidyltransferase synthesizes phosphatidylglycerophosphate (PGP). Sixth, phosphatidylglycerophosphatase and protein-tyrosine phosphatase dephosphorylates PGP to form phosphatidylglycerol (PG). Last, cardiolipin synthase catalyzes the synthesis of cardiolipin by transferring a phosphatidyl group from a second CDP-diacylglycerol to PG. It requires a divalent metal cation cofactor.

## Reactions and transport
1. NADH + Dihydroxyacetone phosphate + Hydrogen Ion => NAD + Glycerol 3-phosphate; catalyst: Glycerol-3-phosphate dehydrogenase [NAD(+)], cytoplasmic (Gpd1)
2. Osbondoyl-CoA + Glycerol 3-phosphate => Coenzyme A + LPA(22:5(4Z,7Z,10Z,13Z,16Z)/0:0); catalyst: Glycerol-3-phosphate acyltransferase 1, mitochondrial (Gpam)
3. Linoleoyl-CoA + LPA(22:5(4Z,7Z,10Z,13Z,16Z)/0:0) => PA(22:5(4Z,7Z,10Z,13Z,16Z)/18:2(9Z,12Z)) + Coenzyme A; catalyst: 1-acyl-sn-glycerol-3-phosphate acyltransferase epsilon (Agpat5)
4. Transport: PA(22:5(4Z,7Z,10Z,13Z,16Z)/18:2(9Z,12Z)) [Mitochondrial Outer Membrane] => PA(22:5(4Z,7Z,10Z,13Z,16Z)/18:2(9Z,12Z)) [Mitochondrial Inner Membrane]
5. PA(22:5(4Z,7Z,10Z,13Z,16Z)/18:2(9Z,12Z)) + Cytidine triphosphate => CDP-DG(22:5(4Z,7Z,10Z,13Z,16Z)/18:2(9Z,12Z)) + Pyrophosphate; catalyst: Phosphatidate cytidylyltransferase 2 (Cds2); EC 2.7.7.41
6. CDP-DG(22:5(4Z,7Z,10Z,13Z,16Z)/18:2(9Z,12Z)) + Glycerol 3-phosphate => Cytidine monophosphate + PGP(22:5(4Z,7Z,10Z,13Z,16Z)/18:2(9Z,12Z)); catalyst: CDP-diacylglycerol--glycerol-3-phosphate 3-phosphatidyltransferase, mitochondrial (Pgs1); EC 2.7.8.5
7. Water + PGP(22:5(4Z,7Z,10Z,13Z,16Z)/18:2(9Z,12Z)) => PG(22:5(4Z,7Z,10Z,13Z,16Z)/18:2(9Z,12Z)) + Phosphate; catalyst: Phosphatidylglycerophosphatase and protein-tyrosine phosphatase 1 (Ptpmt1)
8. CDP-DG(22:6(4Z,7Z,10Z,13Z,16Z,19Z)/18:2(9Z,12Z)) + PG(22:5(4Z,7Z,10Z,13Z,16Z)/18:2(9Z,12Z)) => Cytidine monophosphate + CL(22:5(4Z,7Z,10Z,13Z,16Z)/18:2(9Z,12Z)/22:6(4Z,7Z,10Z,13Z,16Z,19Z)/18:2(9Z,12Z)); catalyst: Cardiolipin synthase (CMP-forming) (Crls1)

## Linked pathways
Glycolysis via Dihydroxyacetone phosphate

## Proteins
Glycerol-3-phosphate acyltransferase 1, mitochondrial (Gpam, Q61586); Phosphatidylglycerophosphatase and protein-tyrosine phosphatase 1 (Ptpmt1, Q66GT5); CDP-diacylglycerol--glycerol-3-phosphate 3-phosphatidyltransferase, mitochondrial (Pgs1, Q8BHF7); Phosphatidate cytidylyltransferase 2 (Cds2, Q99L43); 1-acyl-sn-glycerol-3-phosphate acyltransferase epsilon (Agpat5, Q9D1E8); Cardiolipin synthase (CMP-forming) (Crls1, Q80ZM8); Glycerol-3-phosphate dehydrogenase [NAD(+)], cytoplasmic (Gpd1, P13707)

## Metabolites
CDP-DG(22:5(4Z,7Z,10Z,13Z,16Z)/18:2(9Z,12Z)); CDP-DG(22:6(4Z,7Z,10Z,13Z,16Z,19Z)/18:2(9Z,12Z)); CL(22:5(4Z,7Z,10Z,13Z,16Z)/18:2(9Z,12Z)/22:6(4Z,7Z,10Z,13Z,16Z,19Z)/18:2(9Z,12Z)); Coenzyme A; Cytidine monophosphate; Cytidine triphosphate; Dihydroxyacetone phosphate; Glycerol 3-phosphate; Hydrogen Ion; LPA(22:5(4Z,7Z,10Z,13Z,16Z)/0:0); Linoleoyl-CoA; NAD; NADH; Osbondoyl-CoA; PA(22:5(4Z,7Z,10Z,13Z,16Z)/18:2(9Z,12Z)); PG(22:5(4Z,7Z,10Z,13Z,16Z)/18:2(9Z,12Z)); PGP(22:5(4Z,7Z,10Z,13Z,16Z)/18:2(9Z,12Z)); Phosphate; Pyrophosphate; Water